Limonene and pinene degradation in Peptoniphilus grossensis ph5
Subsystem of 1118057.3 (emmamglass/ProbioticsAndWomensHealth), a genome-scale metabolic model of Peptoniphilus grossensis ph5. It holds 4 reactions and 5 genes.
The model file names no subsystems; reactions are grouped by the subsystem or pathway that their identifiers have in BiGG, VMH, KEGG or MetaCyc, so a group may be only a fragment of its pathway.
Gene identifiers with a prefix, such as leo:AMK43_04410, appear to be sequence matches in KEGG and can belong to other species.

reaction | equation | compartment | EC | gene rule | PMID
Aldehyde:NAD+ oxidoreductase | Perillaldehyde + H2O + NAD ⇌ Perillic acid + NADH + 2 H+ | cytosol | 1.2.1.3 | leo:AMK43_04410 or phar:NCTC13077_00186 | -
4-isopropenyl-7-methyloxepan-2-one lactonohydrolase | (4S,7R)-4-Isopropenyl-7-methyl-2-oxo-oxepanone + H2O → (3S)-6-Hydroxy-3-isopropenyl-heptanoate + H+ | cytosol | 3.1.1.83 | lmoi:VV02_16325 or fma:FMG_1381 | -
cis-2-Methyl-5-isopropylhexa-2,5-dienoyl-CoA hydro-lyase | cis-2-Methyl-5-isopropylhexa-2,5-dienoyl-CoA + H2O ⇌ 3-Hydroxy-2,6-dimethyl-5-methylene-heptanoyl-CoA | cytosol | 4.2.1.17 | caq:IM40_01880 | -
trans-2-Methyl-5-isopropylhexa-2,5-dienoyl-CoA hydro-lyase | trans-2-Methyl-5-isopropylhexa-2,5-dienoyl-CoA + H2O ⇌ 3-Hydroxy-2,6-dimethyl-5-methylene-heptanoyl-CoA | cytosol | 4.2.1.17 | caq:IM40_01880 | -